# Aminoacyl-tRNA biosynthesis - Prochlorococcus marinus MIT 9313
KEGG pathway pmt00970
Organism: Prochlorococcus marinus MIT 9313 (Prokaryotes > Bacteria > Cyanobacteriota > Prochlorococcus)
Projected from a reference pathway through KEGG orthologs, so not all of it need apply to this organism.
Class: Genetic Information Processing > Translation

## Reactions
L-Asparaginyl-tRNA(Asn) => L-Aspartyl-tRNA(Asn). L-Asparaginyl-tRNA(Asn) + L-Glutamate + Orthophosphate + ADP <=> L-Aspartyl-tRNA(Asn) + L-Glutamine + ATP + H2O (R04212, EC 6.3.5.6). Catalysed by aspartyl-tRNA(Asn)/glutamyl-tRNA(Gln) amidotransferase subunit A: PMT_0648; aspartyl-tRNA(Asn)/glutamyl-tRNA(Gln) amidotransferase subunit B: PMT_2139; aspartyl-tRNA(Asn)/glutamyl-tRNA(Gln) amidotransferase subunit C: PMT_1815.
Glutaminyl-tRNA => L-Glutamyl-tRNA(Gln). Glutaminyl-tRNA + L-Glutamate + Orthophosphate + ADP <=> L-Glutamyl-tRNA(Gln) + L-Glutamine + ATP + H2O (R03905, EC 6.3.5.7). Catalysed by aspartyl-tRNA(Asn)/glutamyl-tRNA(Gln) amidotransferase subunit A: PMT_0648; aspartyl-tRNA(Asn)/glutamyl-tRNA(Gln) amidotransferase subunit B: PMT_2139; aspartyl-tRNA(Asn)/glutamyl-tRNA(Gln) amidotransferase subunit C: PMT_1815.
L-Glutamate => L-Glutamyl-tRNA(Glu). tRNA(Glu) + L-Glutamate + ATP <=> L-Glutamyl-tRNA(Glu) + Diphosphate + AMP (R05578, EC 6.1.1.17). Catalysed by glutamyl-tRNA synthetase: PMT_1308, PMT_1394.

## Other genes on the map
PMT_RNA_23: tRNA-Ala [K14218]
PMT_RNA_3: tRNA-Ala [K14218]
PMT_RNA_35: tRNA-Ala [K14218]
PMT_RNA_6: tRNA-Ala [K14218]
PMT_RNA_17: tRNA-Arg [K14219]
PMT_RNA_27: tRNA-Arg [K14219]
PMT_RNA_28: tRNA-Arg [K14219]
PMT_RNA_32: tRNA-Arg [K14219]
PMT_RNA_24: tRNA-Asn [K14220]
PMT_RNA_15: tRNA-Asp [K14221]
PMT_RNA_33: tRNA-Cys [K14222]
PMT_RNA_31: tRNA-Gln [K14223]
PMT_RNA_13: tRNA-Glu [K14224]
PMT_RNA_1: tRNA-Gly [K14225]
PMT_RNA_37: tRNA-Gly [K14225]
PMT_RNA_44: tRNA-Gly [K14225]
PMT_RNA_41: tRNA-His [K14226]
PMT_RNA_2: tRNA-Ile [K14227]
PMT_RNA_34: tRNA-Ile [K14227]
PMT_RNA_29: tRNA-Leu [K14228]
PMT_RNA_36: tRNA-Leu [K14228]
PMT_RNA_40: tRNA-Leu [K14228]
PMT_RNA_5: tRNA-Leu [K14228]
PMT_RNA_7: tRNA-Leu [K14228]
PMT_RNA_38: tRNA-Lys [K14229]
PMT_RNA_11: tRNA-Met [K14230]
PMT_RNA_9: tRNA-Met [K14230]
PMT_RNA_21: tRNA-Phe [K14231]
PMT_RNA_12: tRNA-Pro [K14232]
PMT_RNA_30: tRNA-Pro [K14232]
PMT_RNA_39: tRNA-Pro [K14232]
PMT_RNA_10: tRNA-Ser [K14233]
PMT_RNA_22: tRNA-Ser [K14233]
PMT_RNA_4: tRNA-Ser [K14233]
PMT_RNA_8: tRNA-Ser [K14233]
PMT_RNA_19: tRNA-Thr [K14234]
PMT_RNA_20: tRNA-Thr [K14234]
PMT_RNA_43: tRNA-Thr [K14234]
PMT_RNA_14: tRNA-Trp [K14235]
PMT_RNA_42: tRNA-Tyr [K14236]
PMT_RNA_16: tRNA-Val [K14237]
PMT_RNA_18: tRNA-Val [K14237]
PMT_RNA_26: tRNA-Val [K14237]
